ijo1366_reduced (dmccloskey/SBaaS): Nucleotide Salvage Pathway
Organism: Escherichia coli str. K-12 substr. MG1655
166 reactions and 77 genes.

- 2',3'-Cyclic UMP + H2O → H+ + 3'-UMP in the periplasm. 2',3'-cyclic-nucleotide phosphodiesterase (UMP) (periplasm) (EC 3.1.4.16), encoded by cpdB. Closed in the default model.
- 3'-UMP + H2O → Uridine + Phosphate in the periplasm. 3'-nucleotidase (UMP) (periplasm) (EC 3.1.3.6), encoded by cpdB. Closed in the default model.
- 2',3'-Cyclic CMP + H2O → H+ + 3'-cmp in the periplasm. 2',3'-cyclic-nucleotide phosphodiesterase (CMP) (periplasm) (EC 3.1.4.16), encoded by cpdB. Closed in the default model.
- 3'-cmp + H2O → Phosphate + Cytidine in the periplasm. 3'-nucleotidase (CMP) (periplasm) (EC 3.1.3.6), encoded by cpdB. Closed in the default model.
- 2',3'-Cyclic AMP + H2O → H+ + 3'-AMP in the periplasm. 2',3'-cyclic-nucleotide phosphodiesterase (AMP) (periplasm) (EC 3.1.4.16), encoded by cpdB. Closed in the default model.
- 3'-AMP + H2O → Adenosine + Phosphate in the periplasm. 3'-nucleotidase (AMP) (periplasm) (EC 3.1.3.6), encoded by cpdB. Closed in the default model.
- 2',3'-Cyclic GMP + H2O → H+ + 3'-GMP in the periplasm. 2',3'-cyclic-nucleotide phosphodiesterase (GMP) (periplasm) (EC 3.1.4.16), encoded by cpdB. Closed in the default model.
- 3'-GMP + H2O → Guanosine + Phosphate in the periplasm. 3'-nucleotidase (GMP) (periplasm) (EC 3.1.3.6), encoded by cpdB. Closed in the default model.
- ATP + AMP → 2 ADP in the cytoplasm. adenylate kinase (EC 2.7.4.3), encoded by adk.
- AMP + GTP → GDP + ADP in the cytoplasm. adentylate kinase (GTP) (EC 2.7.4.10, 2.7.4.4), encoded by adk.
- ATP → cAMP + Diphosphate in the cytoplasm. adenylate cyclase (EC 4.6.1.1), encoded by cyaA.
- H2O + cAMP → AMP + H+ in the cytoplasm. 3',5'-cyclic-nucleotide phosphodiesterase (EC 3.1.4.17, 3.1.4.53), encoded by dosP.
- H2O + ADPribose → AMP + 2 H+ + alpha-D-Ribose 5-phosphate in the cytoplasm. ADPribose diphosphatase (EC 3.6.1.13), encoded by nudE or nudF. Closed in the default model.
- H2O + AMP → Adenine + alpha-D-Ribose 5-phosphate in the cytoplasm. AMP nucleosidase (EC 3.2.2.4), encoded by amn.
- H2O + Adenine + H+ → Hypoxanthine + Ammonium in the cytoplasm. adenine deaminase (EC 3.5.4.2), encoded by adeD.
- H2O + Hypoxanthine + NAD+ → NADH + Xanthine + H+ in the cytoplasm. hypoxanthine dehydrogenase (EC 1.17.1.4), encoded by xdhA and xdhB and xdhC. Closed in the default model.
- H2O + Xanthine + NAD+ → NADH + Urate + H+ in the cytoplasm. xanthine dehydrogenase (EC 1.17.1.4), encoded by xdhA and xdhB and xdhC. Closed in the default model.
- Xanthine + 5-Phospho-alpha-D-ribose 1-diphosphate → Diphosphate + Xanthosine 5'-phosphate in the cytoplasm. xanthine phosphoribosyltransferase (EC 2.4.2.22, 2.4.2.8), encoded by gpt.
- H2O + Xanthosine 5'-phosphate → Phosphate + Xanthosine in the cytoplasm. 5'-nucleotidase (XMP) (EC 3.1.3.5), encoded by umpG.
- Phosphate + Xanthosine → Xanthine + alpha-D-Ribose 1-phosphate in the cytoplasm. purine-nucleoside phosphorylase (Xanthosine) (EC 2.4.2.-, 2.4.2.1), encoded by xapA.
- alpha-D-Ribose 1-phosphate + Adenine → Phosphate + Adenosine in the cytoplasm. PUNP1_reverse, encoded by deoD.
- H2O + Adenosine + H+ → Inosine + Ammonium in the cytoplasm. Adenosine deaminase (EC 3.5.4.4), encoded by add.
- H2O + Inosine → D-Ribose + Hypoxanthine in the cytoplasm. Inosine hydrolase (EC 3.2.2.1, 3.2.2.2, 3.2.2.8), encoded by rihC.
- Hypoxanthine + 5-Phospho-alpha-D-ribose 1-diphosphate → Diphosphate + IMP in the cytoplasm. hypoxanthine phosphoribosyltransferase (Hypoxanthine) (EC 2.4.2.8), encoded by gpt or hpt.
- H2O + IMP → Phosphate + Inosine in the cytoplasm. 5'-nucleotidase (IMP) (EC 3.1.3.5, 3.1.3.99), encoded by umpG.
- Inosine + ATP → ADP + IMP + H+ in the cytoplasm. insosine kinase (EC 2.7.1.73), encoded by gsk.
- Phosphate + Inosine → Hypoxanthine + alpha-D-Ribose 1-phosphate in the cytoplasm. purine-nucleoside phosphorylase (Inosine) (EC 2.4.2.1, 2.4.2.15), encoded by xapA or deoD.
- alpha-D-Ribose 1-phosphate + Hypoxanthine → Phosphate + Inosine in the cytoplasm. PUNP5_reverse, encoded by xapA or deoD.
- 2-Deoxy-D-ribose 1-phosphate + Hypoxanthine → Phosphate + Deoxyinosine in the cytoplasm. PUNP6_reverse, encoded by xapA or deoD.
- Phosphate + Deoxyinosine → Hypoxanthine + 2-Deoxy-D-ribose 1-phosphate in the cytoplasm. purine-nucleoside phosphorylase (Deoxyinosine) (EC 2.4.2.1, 2.4.2.4), encoded by xapA or deoD.
- 2-Deoxy-D-ribose 1-phosphate + Uracil → Phosphate + Deoxyuridine in the cytoplasm. DURIPP_reverse, encoded by deoA or deoD.
- ATP + Deoxyuridine → dUMP + ADP + H+ in the cytoplasm. deoxyuridine kinase (ATP:Deoxyuridine) (EC 2.7.1.145, 2.7.1.21), encoded by tdk.
- H2O + dUMP → Phosphate + Deoxyuridine in the cytoplasm. 5'-nucleotidase (dUMP) (EC 3.1.3.5, 3.1.3.89), encoded by yfbR or umpG or yjjG.
- Phosphate + Deoxyuridine → Uracil + 2-Deoxy-D-ribose 1-phosphate in the cytoplasm. deoxyuridine phosphorylase (EC 2.4.2.1, 2.4.2.2, 2.4.2.3), encoded by deoA or deoD.
- 2-Deoxy-D-ribose 1-phosphate + Adenine → Phosphate + Deoxyadenosine in the cytoplasm. PUNP2_reverse, encoded by deoD.
- H2O + Deoxyadenosine + H+ → Deoxyinosine + Ammonium in the cytoplasm. Deoxyadenosine deaminase (EC 3.5.4.4), encoded by add.
- Phosphate + Deoxyadenosine → Adenine + 2-Deoxy-D-ribose 1-phosphate in the cytoplasm. purine-nucleoside phosphorylase (Deoxyadenosine) (EC 2.4.2.1), encoded by deoD.
- Guanine + 2-Deoxy-D-ribose 1-phosphate → Phosphate + Deoxyguanosine in the cytoplasm. PUNP4_reverse, encoded by xapA or deoD.
- Phosphate + Deoxyguanosine → Guanine + 2-Deoxy-D-ribose 1-phosphate in the cytoplasm. purine-nucleoside phosphorylase (Deoxyguanosine) (EC 2.4.2.1, 2.4.2.4), encoded by xapA or deoD.
- Thymine + 2-Deoxy-D-ribose 1-phosphate → Phosphate + Thymidine in the cytoplasm. TMDPP_reverse, encoded by deoA.
- ATP + Thymidine → ADP + H+ + dTMP in the cytoplasm. thymidine kinase (ATP:thymidine) (EC 2.7.1.145, 2.7.1.21), encoded by tdk.
- dTMP + ATP → ADP + dTDP in the cytoplasm. dTMP kinase (EC 2.7.4.12, 2.7.4.13, 2.7.4.9), encoded by tmk.
- ATP + dTDP → ADP + dTTP in the cytoplasm. nucleoside-diphosphate kinase (ATP:dTDP) (EC 2.7.4.6), encoded by adk or ndk.
- H2O + dTTP → Diphosphate + dTMP + H+ in the cytoplasm. Nucleoside triphosphate pyrophosphorylase (dttp) (EC 3.6.1.19, 3.6.1.9), encoded by mazG or nudI.
- H2O + dTMP → Phosphate + Thymidine in the cytoplasm. 5'-nucleotidase (dTMP) (EC 3.1.3.35, 3.1.3.5, 3.1.3.89), encoded by yfbR or umpG or yjjG.
- Phosphate + Thymidine → 2-Deoxy-D-ribose 1-phosphate + Thymine in the cytoplasm. thymidine phosphorylase (EC 2.4.2.2, 2.4.2.4), encoded by deoA.
- ADP + dTTP → ATP + dTDP in the cytoplasm. NDPK4_reverse, encoded by adk or ndk.
- dTDP + ADP → ATP + dTMP in the cytoplasm. DTMPK_reverse, encoded by tmk.
- H2O + Guanine + H+ → Xanthine + Ammonium in the cytoplasm. guanine deaminase (EC 3.5.4.3), encoded by guaD. Closed in the default model.
- Xanthine + alpha-D-Ribose 1-phosphate → Phosphate + Xanthosine in the cytoplasm. PUNP7_reverse, encoded by xapA.
- H2O + Xanthosine → D-Ribose + Xanthine in the cytoplasm. Xanthosine hydrolase (EC 3.2.2.1), encoded by rihC.
- Guanine + 5-Phospho-alpha-D-ribose 1-diphosphate → Diphosphate + GMP in the cytoplasm. guanine phosphoribosyltransferase (EC 2.4.2.22, 2.4.2.7, 2.4.2.8), encoded by gpt or hpt.
- ATP + GMP → GDP + ADP in the cytoplasm. guanylate kinase (GMP:ATP) (EC 2.7.4.8), encoded by gmk.
- GMP + H2O → Phosphate + Guanosine in the cytoplasm. 5'-nucleotidase (GMP) (EC 3.1.3.5), encoded by umpG.
- ATP + Guanosine → ADP + GMP + H+ in the cytoplasm. guanosine kinase (EC 2.7.1.73), encoded by gsk.
- Phosphate + Guanosine → Guanine + alpha-D-Ribose 1-phosphate in the cytoplasm. purine-nucleoside phosphorylase (Guanosine) (EC 2.4.2.1, 2.4.2.15), encoded by xapA or deoD.
- Guanine + alpha-D-Ribose 1-phosphate → Phosphate + Guanosine in the cytoplasm. PUNP3_reverse, encoded by xapA or deoD.
- alpha-D-Ribose 1-phosphate + Uracil → Phosphate + Uridine in the cytoplasm. PYNP2r_reverse, encoded by udp.
- Phosphate + Uridine → Uracil + alpha-D-Ribose 1-phosphate in the cytoplasm. pyrimidine-nucleoside phosphorylase (uracil) (EC 2.4.2.2, 2.4.2.3), encoded by udp.
- NADH + O2 + Uracil + H+ → NAD+ + Ureidoacrylate peracid in the cytoplasm. pyrimidine oxygenase, encoded by rutA and rutF. Closed in the default model.
- H2O + Ureidoacrylate peracid → Carbamate + Peroxyaminoacrylate + H+ in the cytoplasm. peroxyureidoacrylate hydrolase (EC 3.5.1.110), encoded by rutB. Closed in the default model.
- Carbamate + 2 H+ → CO2 + Ammonium in the cytoplasm. carbamate deaminase (EC 3.5.1.110, 4.2.1.104), spontaneous (no gene). Closed in the default model.
- NADH + Peroxyaminoacrylate → H2O + 3-Aminoacrylate + NAD+ in the cytoplasm. peroxyaminoacrylate reductase, encoded by rutC. Closed in the default model.
- H2O + 3-Aminoacrylate + H+ → Malonate semialdehyde + Ammonium in the cytoplasm. 3-aminoacrylate hydrolase (EC 3.5.1.-), encoded by rutD. Closed in the default model.
- NADPH + Malonate semialdehyde + H+ → NADP+ + 3-Hydroxypropanoate in the cytoplasm. malonic semialdehyde reductase (EC 1.1.1.-, 1.1.1.298), encoded by rutE or ydfG. Closed in the default model.
- Uracil + 5-Phospho-alpha-D-ribose 1-diphosphate → Diphosphate + UMP in the cytoplasm. uracil phosphoribosyltransferase (EC 2.4.2.9), encoded by upp.
- H2O + UMP → Phosphate + Uridine in the cytoplasm. 5'-nucleotidase (UMP) (EC 3.1.3.5), encoded by umpG or yjjG.
- Uridine + GTP → GDP + UMP + H+ in the cytoplasm. uridine kinase (GTP:Uridine) (EC 2.7.1.48), encoded by udk.
- ATP + UMP → ADP + UDP in the cytoplasm. UMP kinase (EC 2.7.4.14, 2.7.4.22, 2.7.4.4), encoded by cmk or pyrH.
- NADH + Uracil + H+ → 5,6-dihydrouracil + NAD+ in the cytoplasm. DURADx_reverse, encoded by preA and preT.
- 5,6-dihydrouracil + NAD+ → NADH + Uracil + H+ in the cytoplasm. dihydrouracil dehydrogenase (NAD) (EC 1.3.1.1), encoded by preA and preT.
- Adenine + 5-Phospho-alpha-D-ribose 1-diphosphate → AMP + Diphosphate in the cytoplasm. adenine phosphoribosyltransferase (EC 2.4.2.7, 2.4.2.8), encoded by apt.
- 5,10-Methylenetetrahydrofolate + dUMP → dTMP + 7,8-Dihydrofolate in the cytoplasm. thymidylate synthase (EC 2.1.1.45), encoded by thyA.
- Adenosine + ATP → AMP + ADP + H+ in the cytoplasm. adenosine kinase (EC 2.7.1.20, 2.7.1.74), encoded by adk.
- Phosphate + Adenosine → Adenine + alpha-D-Ribose 1-phosphate in the cytoplasm. purine-nucleoside phosphorylase (Adenosine) (EC 2.4.2.1), encoded by deoD.
- 2 ATP + H+ → Diphosphate + P1,P4-Bis(5'-adenosyl) tetraphosphate in the cytoplasm. Ap4A synthetase (EC 2.7.7), encoded by lysU.
- H2O + P1,P4-Bis(5'-adenosyl) tetraphosphate → 2 H+ + 2 ADP in the cytoplasm. Ap4A hydrolase (EC 3.6.1.41), encoded by apaH.
- H2O + P1,P5-Bis(5'-adenosyl) pentaphosphate → ATP + ADP + 2 H+ in the cytoplasm. Ap5A hydrolase (EC 3.6.1.61), encoded by apaH. Closed in the default model.
- ATP + H2O + H+ → Ammonium + ITP in the cytoplasm. ATP amine hydrolysis (spontaneous) (EC 3.5.4.17, 3.5.4.18), spontaneous (no gene).
- AMP + ITP → ADP + IDP in the cytoplasm. adentylate kinase (ITP), encoded by adk.
- ADP + IDP → AMP + ITP in the cytoplasm. ADK4_reverse, encoded by adk.
- H2O + ITP → Phosphate + IDP + H+ in the cytoplasm. nucleoside-triphosphatase (ITP) (EC 3.6.1, 3.6.1.5), encoded by rsgA or yjjX.
- H2O + ITP → Diphosphate + H+ + IMP in the cytoplasm. Nucleoside triphosphate pyrophosphorylase (itp) (EC 3.6.1.-, 3.6.1.8, 3.6.1.9), encoded by rdgB.
- CMP + H2O → alpha-D-Ribose 5-phosphate + Cytosine in the cytoplasm. CMP nucleosidase (EC 3.2.2.10), no gene assigned.
- H2O + Cytosine + H+ → Uracil + Ammonium in the cytoplasm. Cytosine deaminase (EC 3.5.4.1), encoded by codA.
- ATP + CMP → CDP + ADP in the cytoplasm. cytidylate kinase (CMP) (EC 2.7.4.14, 2.7.4.25), encoded by cmk.
- CDP + ATP → CTP + ADP in the cytoplasm. nucleoside-diphosphate kinase (ATP:CDP) (EC 2.7.4.6), encoded by ndk or adk.
- H2O + CTP → Phosphate + CDP + H+ in the cytoplasm. nucleoside-triphosphatase (CTP) (EC 3.6.1.15, 3.6.1.5), encoded by rsgA.
- CDP + Reduced thioredoxin → Oxidized thioredoxin + H2O + dCDP in the cytoplasm. ribonucleoside-diphosphate reductase (CDP) (EC 1.17.4.1), encoded by ((nrdA and nrdB) and trxA) or ((nrdA and nrdB) and trxC).
- ATP + dCDP → dCTP + ADP in the cytoplasm. nucleoside-diphosphate kinase (ATP:dCDP) (EC 2.7.4.6), encoded by adk or ndk.
- H2O + dCTP + H+ → dUTP + Ammonium in the cytoplasm. dCTP deaminase (EC 3.5.4.13), encoded by dcd. Closed in the default model.
- ADP + dUTP → ATP + dUDP in the cytoplasm. NDPK6_reverse, encoded by ndk or adk. Closed in the default model.
- H2O + dCTP → Diphosphate + dCMP + H+ in the cytoplasm. Nucleoside triphosphate pyrophosphorylase (dctp) (EC 3.6.1.12, 3.6.1.65, 3.6.1.9), encoded by mazG or nudI or nudG.
- ATP + dCMP → dCDP + ADP in the cytoplasm. cytidylate kinase (dCMP) (EC 2.7.4.13, 2.7.4.14, 2.7.4.25), encoded by cmk.
- ADP + dCDP → ATP + dCMP in the cytoplasm. CYTK2_reverse, encoded by cmk.
- H2O + dCMP → Phosphate + Deoxycytidine in the cytoplasm. 5'-nucleotidase (dCMP) (EC 3.1.3.5, 3.1.3.89), encoded by umpG or yfbR.
- H2O + H+ + Deoxycytidine → Ammonium + Deoxyuridine in the cytoplasm. deoxycytidine deaminase (EC 3.5.4.5), encoded by cdd.
- dCTP + ADP → ATP + dCDP in the cytoplasm. NDPK7_reverse, encoded by adk or ndk.
- CDP + glutaredoxin (reduced) → dCDP + glutaredoxin (oxidized) + H2O in the cytoplasm. ribonucleoside-diphosphate reductase (CDP) (glutaredoxin), encoded by (grxA and (nrdE and nrdF)) or (grxC and (nrdE and nrdF)) or (grxD and (nrdE and nrdF)) or (grxB and (nrdE and nrdF)). Closed in the default model.
- CDP + ADP → ATP + CMP in the cytoplasm. CYTK1_reverse, encoded by cmk.
- H2O + CTP → Diphosphate + CMP + H+ in the cytoplasm. Nucleoside triphosphate pyrophosphorylase (ctp) (EC 3.6.1.65, 3.6.1.8, 3.6.1.9), encoded by nudG or mazG.
- CTP + 2 Flavodoxin reduced + 2 H+ → 2 flavodoxin semi oxidized + H2O + dCTP in the cytoplasm. ribonucleoside-triphosphate reductase (CTP) (flavodoxin), encoded by (fldA and fpr and nrdD and nrdG) or (fldB and fpr and nrdD and nrdG) or (fldA and nrdD) or (fldB and nrdD). Closed in the default model.
- CTP + ADP → CDP + ATP in the cytoplasm. NDPK3_reverse, encoded by ndk or adk.
- H2O + P1,P4-Bis(5'-guanosyl) tetraphosphate → 2 GDP + 2 H+ in the cytoplasm. Gp4G hydrolase, encoded by apaH. Closed in the default model.
- H2O + H+ + GTP → XTP + Ammonium in the cytoplasm. GTP amine hydrolysis (spontaneous), spontaneous (no gene). Closed in the default model.
- XTP + H2O → Phosphate + XDP + H+ in the cytoplasm. nucleoside-triphosphatase (XTP) (EC 3.6.1), encoded by yjjX. Closed in the default model.
- XTP + H2O → Diphosphate + H+ + Xanthosine 5'-phosphate in the cytoplasm. Nucleoside triphosphate pyrophosphorylase (xtp) (EC 3.6.1.-, 3.6.1.66), encoded by rdgB. Closed in the default model.
- GTP → 3',5'-Cyclic GMP + Diphosphate in the cytoplasm. guanylate cyclase (EC 4.6.1.1, 4.6.1.2), no gene assigned.
- H2O + 3',5'-Cyclic GMP → GMP + H+ in the cytoplasm. 3',5'-cyclic-nucleotide phosphodiesterase (EC 3.1.4.17, 3.1.4.35), encoded by dosP.
- GDP + ATP → ADP + GTP in the cytoplasm. nucleoside-diphosphate kinase (ATP:GDP) (EC 2.7.4.6), encoded by adk or ndk.
- ATP + UDP → UTP + ADP in the cytoplasm. nucleoside-diphosphate kinase (ATP:UDP) (EC 2.7.4.6), encoded by adk or ndk.
- H2O + UTP → Diphosphate + UMP + H+ in the cytoplasm. Nucleoside triphosphate pyrophosphorylase (utp) (EC 3.6.1.8, 3.6.1.9), encoded by mazG.
- UTP + 2 Flavodoxin reduced + 2 H+ → 2 flavodoxin semi oxidized + H2O + dUTP in the cytoplasm. ribonucleoside-triphosphate reductase (UTP) (flavodoxin), encoded by (fldA and fpr and nrdD and nrdG) or (fldB and fpr and nrdD and nrdG) or (fldA and nrdD) or (fldB and nrdD). Closed in the default model.
- UTP + ADP → ATP + UDP in the cytoplasm. NDPK2_reverse, encoded by adk or ndk.
- Xanthosine 5'-phosphate + H2O → Phosphate + Xanthosine in the periplasm. 5'-nucleotidase (XMP) (EC 3.1.3.5), encoded by ushA or aphA. Closed in the default model.
- IMP + H2O → Inosine + Phosphate in the periplasm. 5'-nucleotidase (IMP) (EC 3.1.3.5, 3.1.3.99), encoded by ushA or aphA. Closed in the default model.
- dIMP + H2O → Deoxyinosine + Phosphate in the periplasm. 5'-nucleotidase (dIMP) (periplasm), encoded by ushA or aphA. Closed in the default model.
- dUMP + H2O → Deoxyuridine + Phosphate in the periplasm. 5'-nucleotidase (dUMP) (EC 3.1.3.5, 3.1.3.89), encoded by ushA or aphA. Closed in the default model.
- UMP + H2O → Uridine + Phosphate in the periplasm. 5'-nucleotidase (UMP) (EC 3.1.3.5), encoded by ushA or aphA. Closed in the default model.
- dCMP + H2O → Deoxycytidine + Phosphate in the periplasm. 5'-nucleotidase (dCMP) (EC 3.1.3.5, 3.1.3.89), encoded by ushA or aphA. Closed in the default model.
- H2O + CMP → Phosphate + Cytidine in the cytoplasm. 5'-nucleotidase (CMP) (EC 3.1.3.5, 3.1.3.91), encoded by umpG.
- H2O + H+ + Cytidine → Uridine + Ammonium in the cytoplasm. cytidine deaminase (EC 3.5.4.5), encoded by cdd.
- Cytidine + GTP → CMP + GDP + H+ in the cytoplasm. cytidine kinase (GTP) (EC 2.7.1.213, 2.7.1.48), encoded by udk.
- CMP + H2O → Phosphate + Cytidine in the periplasm. 5'-nucleotidase (CMP) (EC 3.1.3.5, 3.1.3.91), encoded by ushA or aphA. Closed in the default model.
- dTMP + H2O → Thymidine + Phosphate in the periplasm. 5'-nucleotidase (dTMP) (EC 3.1.3.35, 3.1.3.5, 3.1.3.89), encoded by ushA or aphA. Closed in the default model.
- dAMP + H2O → Phosphate + Deoxyadenosine in the periplasm. 5'-nucleotidase (dAMP) (EC 3.1.3.5, 3.1.3.89), encoded by ushA or aphA. Closed in the default model.
- H2O + AMP → Phosphate + Adenosine in the cytoplasm. 5'-nucleotidase (AMP) (EC 3.1.3.5), encoded by umpG.
- AMP + H2O → Adenosine + Phosphate in the periplasm. 5'-nucleotidase (AMP) (EC 3.1.3.5), encoded by ushA or aphA. Closed in the default model.
- H2O + dGMP → Phosphate + Deoxyguanosine in the periplasm. 5'-nucleotidase (dGMP) (EC 3.1.3.5, 3.1.3.89), encoded by ushA or aphA. Closed in the default model.
- GMP + H2O → Guanosine + Phosphate in the periplasm. 5'-nucleotidase (GMP) (EC 3.1.3.5), encoded by ushA or aphA. Closed in the default model.
- H2O + ATP → Phosphate + ADP + H+ in the cytoplasm. nucleoside-triphosphatase (ATP) (EC 3.6.1.15, 3.6.1.3, 3.6.1.5), encoded by hscC or rsgA.
- H2O + GTP → Phosphate + GDP + H+ in the cytoplasm. nucleoside-triphosphatase (GTP) (EC 3.6.1.15, 3.6.1.5, 3.6.5.1), encoded by rsgA.
- GTP + H2O → H+ + GDP + Phosphate in the periplasm. nucleoside-triphosphatase (GTP) (periplasm) (EC 3.6.1.15, 3.6.1.5, 3.6.5.1), encoded by appA. Closed in the default model.
- H2O + GTP → Diphosphate + GMP + H+ in the cytoplasm. Nucleoside triphosphate pyrophosphorylase (gtp) (EC 3.6.1.-, 3.6.1.8, 3.6.1.9), encoded by mutT or mazG.
- H2O + ATP → Diphosphate + AMP + H+ in the cytoplasm. Nucleoside triphosphate pyrophosphorylase (atp) (EC 3.6.1.8, 3.6.1.9), encoded by mazG.
- GTP + H2O → Guanosine + Inorganic triphosphate in the cytoplasm. Nucleoside triphosphate tripolyhydrolase, encoded by dgt.
- Reduced thioredoxin + ADP → Oxidized thioredoxin + H2O + dADP in the cytoplasm. ribonucleoside-diphosphate reductase (ADP) (EC 1.17.4.1), encoded by ((nrdA and nrdB) and trxC) or ((nrdA and nrdB) and trxA).
- dADP + ATP → dATP + ADP in the cytoplasm. nucleoside-diphosphate kinase (ATP:dADP) (EC 2.7.4.6), encoded by adk or ndk.
- H2O + dATP + H+ → Ammonium + dITP in the cytoplasm. dATP amine hydrolysis (spontaneous), spontaneous (no gene).
- H2O + dITP → Phosphate + dIDP + H+ in the cytoplasm. nucleoside-triphosphatase (dITP), encoded by yjjX. Closed in the default model.
- H2O + dITP → H+ + Diphosphate + dIMP in the cytoplasm. Nucleoside triphosphate pyrophosphorylase (ditp) (EC 3.6.1.-, 3.6.1.66), encoded by rdgB.
- H2O + dIMP → Phosphate + Deoxyinosine in the cytoplasm. 5'-nucleotidase (dIMP), encoded by yfbR or umpG.
- H2O + dATP → dAMP + Diphosphate + H+ in the cytoplasm. Nucleoside triphosphate pyrophosphorylase (datp) (EC 3.6.1.19, 3.6.1.9), encoded by mazG or nudB.
- dAMP + ATP → ADP + dADP in the cytoplasm. deoxyadenylate kinase (EC 2.7.4.11, 2.7.4.13, 2.7.4.3), encoded by adk.
- ADP + dADP → ATP + dAMP in the cytoplasm. DADK_reverse, encoded by adk.
- H2O + dAMP → Phosphate + Deoxyadenosine in the cytoplasm. 5'-nucleotidase (dAMP) (EC 3.1.3.5, 3.1.3.89), encoded by yfbR or umpG.
- ADP + dATP → ATP + dADP in the cytoplasm. NDPK8_reverse, encoded by adk or ndk.
- glutaredoxin (reduced) + ADP → H2O + glutaredoxin (oxidized) + dADP in the cytoplasm. ribonucleoside-diphosphate reductase (ADP) (glutaredoxin), encoded by (grxB and (nrdE and nrdF)) or (grxC and (nrdE and nrdF)) or (grxD and (nrdE and nrdF)) or (grxA and (nrdE and nrdF)). Closed in the default model.
- GDP + Reduced thioredoxin → Oxidized thioredoxin + H2O + dGDP in the cytoplasm. ribonucleoside-diphosphate reductase (GDP) (EC 1.17.4.1), encoded by ((nrdA and nrdB) and trxA) or ((nrdA and nrdB) and trxC).
- dGDP + ATP → dGTP + ADP in the cytoplasm. nucleoside-diphosphate kinase (ATP:dGDP) (EC 2.7.4.6), encoded by adk or ndk.
- H2O + dGTP → Diphosphate + dGMP + H+ in the cytoplasm. Nucleoside triphosphate pyrophosphorylase (dgtp) (EC 3.6.1.-, 3.6.1.19, 3.6.1.9), encoded by mutT or mazG.
- ATP + dGMP → dGDP + ADP in the cytoplasm. deoxyguanylate kinase (dGMP:ATP) (EC 2.7.4.12, 2.7.4.13, 2.7.4.8), encoded by gmk.
- ADP + dGDP → ATP + dGMP in the cytoplasm. DGK1_reverse, encoded by gmk.
- H2O + dGMP → Phosphate + Deoxyguanosine in the cytoplasm. 5'-nucleotidase (dGMP) (EC 3.1.3.5, 3.1.3.89), encoded by yfbR or umpG.
- H2O + dGTP → Inorganic triphosphate + Deoxyguanosine in the cytoplasm. Nucleoside triphosphate tripolyhydrolase (EC 3.1.5.1), encoded by dgt.
- ADP + dGTP → ATP + dGDP in the cytoplasm. NDPK5_reverse, encoded by adk or ndk.
- GDP + glutaredoxin (reduced) → H2O + glutaredoxin (oxidized) + dGDP in the cytoplasm. ribonucleoside-diphosphate reductase (GDP) (glutaredoxin), encoded by (grxA and (nrdE and nrdF)) or (grxC and (nrdE and nrdF)) or (grxB and (nrdE and nrdF)) or (grxD and (nrdE and nrdF)). Closed in the default model.
- glutaredoxin (reduced) + UDP → H2O + dUDP + glutaredoxin (oxidized) in the cytoplasm. ribonucleoside-diphosphate reductase (UDP) (glutaredoxin), encoded by (grxA and (nrdE and nrdF)) or (grxB and (nrdE and nrdF)) or (grxC and (nrdE and nrdF)) or (grxD and (nrdE and nrdF)). Closed in the default model.
- 2 Flavodoxin reduced + ATP + 2 H+ → 2 flavodoxin semi oxidized + H2O + dATP in the cytoplasm. ribonucleoside-triphosphate reductase (ATP) (flavodoxin), encoded by (fldA and fpr and nrdD and nrdG) or (fldB and fpr and nrdD and nrdG) or (fldA and nrdD) or (fldB and nrdD). Closed in the default model.
- 2 Flavodoxin reduced + 2 H+ + GTP → 2 flavodoxin semi oxidized + H2O + dGTP in the cytoplasm. ribonucleoside-triphosphate reductase (GTP) (flavodoxin), encoded by (fldA and fpr and nrdD and nrdG) or (fldB and fpr and nrdD and nrdG) or (fldA and nrdD) or (fldB and nrdD). Closed in the default model.
- 2 ADP → ATP + AMP in the cytoplasm. ADK1_reverse, encoded by adk.
- GDP + ADP → GTP + AMP in the cytoplasm. ADK3_reverse, encoded by adk.
- ADP + GDP → ATP + GMP in the cytoplasm. GK1_reverse, encoded by gmk.
- ADP + GTP → ATP + GDP in the cytoplasm. NDPK1_reverse, encoded by adk or ndk.
- Deamino-NAD+ + Diphosphate → ATP + H+ + Nicotinate D-ribonucleotide in the cytoplasm. NNATr_reverse, encoded by nadD. Closed in the default model.
- ADP + UDP → ATP + UMP in the cytoplasm. UMPK_reverse, encoded by cmk or pyrH.